Organism: Homo sapiens
Category: Metabolic

Description
A triglyceride (TG, triacylglycerol, TAG, or triacylglyceride) is an ester derived from glycerol and three fatty acids. Triglycerides are the main constituents of body fat in humans and other animals, as well as vegetable fat. They are also present in the blood to enable the bidirectional transference of adipose fat and blood glucose from the liver, and are a major component of human skin oils. (Wikipedia) De novo biosynthesis of triglycerides is also known as the phosphatidic acid pathway, and it is mainly associated with the liver and adipose tissue. All membrane-localized enzymes are coloured dark green in the image. First, dihydroxyacetone phosphate (or glycerone phosphate) from glycolysis is used by the cytosolic enzyme glycerol-3-phosphate dehydrogenase [NAD(+)] to synthesize sn-glycerol 3-phosphate. Second, the mitochondrial outer membrane enzyme glycerol-3-phosphate acyltransferase esterifies an acyl-group to the sn-1 position of sn-glycerol 3-phosphate to form 1-acyl-sn-glycerol 3-phosphate (lysophosphatidic acid or LPA). The next three steps are localized to the endoplasmic reticulum membrane. The enzyme 1-acyl-sn-glycerol-3-phosphate acyltransferase converts LPA into phosphatidic acid (1,2-diacyl-sn-glycerol 3-phosphate) by esterifying an acyl-group to the sn-2 position of the glycerol backbone. Next, magnesium-dependent phosphatidate phosphatase catalyzes the conversion of phosphatidic acid into diacylglycerol. Last, the enzyme diacylglycerol O-acyltransferase synthesizes triacylglycerol from diacylglycerol and a fatty acyl-CoA.

Proteins
Glycerol-3-phosphate acyltransferase 1, mitochondrial (GPAM, Q9HCL2); Glycerol-3-phosphate dehydrogenase [NAD(+)], cytoplasmic (GPD1, P21695); 1-acyl-sn-glycerol-3-phosphate acyltransferase alpha (AGPAT1, Q99943); Diacylglycerol O-acyltransferase 1 (DGAT1, O75907); Phosphatidate phosphatase LPIN1 (LPIN1, Q14693)

Metabolites
Clupanodonoyl-CoA; Coenzyme A; DG(22:5(4Z,7Z,10Z,13Z,16Z)/22:5(7Z,10Z,13Z,16Z,19Z)/0:0); Dihydroxyacetone phosphate; Glycerol 3-phosphate; Hydrogen Ion; LPA(22:5(4Z,7Z,10Z,13Z,16Z)/0:0); NAD; NADH; Osbondoyl-CoA; PA(22:5(4Z,7Z,10Z,13Z,16Z)/22:5(7Z,10Z,13Z,16Z,19Z)); Phosphate; TG(22:5(4Z,7Z,10Z,13Z,16Z)/22:5(7Z,10Z,13Z,16Z,19Z)/22:5(7Z,10Z,13Z,16Z,19Z)); Water

Steps
1. NADH + Dihydroxyacetone phosphate + Hydrogen Ion => NAD + Glycerol 3-phosphate; catalysed by Glycerol-3-phosphate dehydrogenase [NAD(+)], cytoplasmic (GPD1)
2. Osbondoyl-CoA + Glycerol 3-phosphate => Coenzyme A + LPA(22:5(4Z,7Z,10Z,13Z,16Z)/0:0); catalysed by Glycerol-3-phosphate acyltransferase 1, mitochondrial (GPAM)
3. Clupanodonoyl-CoA + LPA(22:5(4Z,7Z,10Z,13Z,16Z)/0:0) => Coenzyme A + PA(22:5(4Z,7Z,10Z,13Z,16Z)/22:5(7Z,10Z,13Z,16Z,19Z)); catalysed by 1-acyl-sn-glycerol-3-phosphate acyltransferase alpha (AGPAT1)
4. Water + PA(22:5(4Z,7Z,10Z,13Z,16Z)/22:5(7Z,10Z,13Z,16Z,19Z)) => DG(22:5(4Z,7Z,10Z,13Z,16Z)/22:5(7Z,10Z,13Z,16Z,19Z)/0:0) + Phosphate; catalysed by Phosphatidate phosphatase LPIN1 (LPIN1)
5. Clupanodonoyl-CoA + DG(22:5(4Z,7Z,10Z,13Z,16Z)/22:5(7Z,10Z,13Z,16Z,19Z)/0:0) => Coenzyme A + TG(22:5(4Z,7Z,10Z,13Z,16Z)/22:5(7Z,10Z,13Z,16Z,19Z)/22:5(7Z,10Z,13Z,16Z,19Z)); catalysed by Diacylglycerol O-acyltransferase 1 (DGAT1)

Linked pathways
Glycolysis via Dihydroxyacetone phosphate

References
PMID 18238778, PMID 21873652, PMID 16214399, PMID 8944226, PMID 24549054, PMID 7772607, PMID 14702039, PMID 17974005

Pathway: De Novo Triacylglycerol Biosynthesis TG(22:5(4Z,7Z,10Z,13Z,16Z)/22:5(7Z,10Z,13Z,16Z,19Z)/22:5(7Z,10Z,13Z,16Z,19Z)) (SMP0025617, PW026492)